Arginine and proline metabolism in an organism or community that the file does not name
Subsystem of MacDonald2011_GeneticMetabolicDeterminants_BuchnereAphidicola (Fxe/biomodels), a genome-scale metabolic model of an organism or community that the file does not name. It holds 12 reactions.
The model file names no subsystems; reactions are grouped by the subsystem or pathway that their identifiers have in BiGG, VMH, KEGG or MetaCyc, so a group may be only a fragment of its pathway.

reaction | equation | compartment | EC | gene rule | PMID
Adenosylmethionine decarboxylase | amet + h <-> ametam + co2 | _c_ | - | - | -
spermidine synthase | ametam + ptrc -> 5mta + h + spmd | _c_ | 2.5.1.16 | - | -
methylthioadenosine nucleosidase | 5mta + h2o -> 5mtr + ade | _c_ | 3.2.2.16, 3.2.2.9 | - | -
carbamoyl-phosphate synthase (glutamine-hydrolysing) | 2 atp + gln-L + h2o + hco3 -> 2 adp + cbp + glu-L + 2 h + pi | _c_ | 6.3.5.5 | - | -
ornithine carbamoyltransferase | cbp + orn <-> citr-L + h + pi | _c_ | 2.1.3.3 | - | -
argininosuccinate synthase | asp-L + atp + citr-L -> amp + argsuc + h + ppi | _c_ | 6.3.4.5 | - | -
argininosuccinate lyase | argsuc <-> arg-L + fum | _c_ | 4.3.2.1 | - | -
acetylornithine transaminase | acg5sa + glu-L <-> acorn + akg | _c_ | 2.6.1.11 | - | -
acetylornithine deacetylase | acorn + h2o -> ac + orn | _c_ | 3.5.1.14, 3.5.1.16 | - | -
N-acetylglutamate synthase | accoa + glu-L -> acglu + coa + h | _c_ | 2.3.1.1 | - | -
acetylglutamate kinase | acglu + atp -> acg5p + adp | _c_ | 2.7.2.8 | - | -
N-acetyl-g-glutamyl-phosphate reductase | acg5p + h + nadph <-> acg5sa + nadp + pi | _c_ | 1.2.1.38 | - | -